A KEGG organism pathway
Organism: Treponema parvum (Prokaryotes > Bacteria > Spirochaetota > Treponema)
Derived from the reference map by orthology, which does not show that the pathway is active here.

Reaction sequence 1
Step 1: D-Galacturonate <=> D-Tagaturonate (R01983, EC 5.3.1.12). Catalysed by glucuronate isomerase: uxaC (HRQ91_04495), uxaC (HRQ91_04940).
Step 2: D-Tagaturonate <=> D-Altronate. D-Altronate + NAD+ <=> D-Tagaturonate + NADH + H+ (R02555, EC 1.1.1.58). Catalysed by tagaturonate reductase: HRQ91_10325.
Step 3: D-Altronate <=> 2-Dehydro-3-deoxy-D-gluconate. D-Altronate <=> 2-Dehydro-3-deoxy-D-gluconate + H2O (R01540, EC 4.2.1.7). Catalysed by altronate hydrolase: HRQ91_10320.
Step 4: 2-Dehydro-3-deoxy-D-gluconate <=> 2-Dehydro-3-deoxy-6-phospho-D-gluconate. ATP + 2-Dehydro-3-deoxy-D-gluconate <=> ADP + 2-Dehydro-3-deoxy-6-phospho-D-gluconate (R01541, EC 2.7.1.45). Catalysed by 2-dehydro-3-deoxygluconokinase: HRQ91_03500, HRQ91_10765.
Step 5: 2-Dehydro-3-deoxy-6-phospho-D-gluconate <=> Pyruvate + D-Glyceraldehyde 3-phosphate. 2-Dehydro-3-deoxy-6-phospho-D-gluconate <=> D-Glyceraldehyde 3-phosphate + Pyruvate (R05605, EC 4.1.2.14). Catalysed by 2-dehydro-3-deoxyphosphogluconate aldolase / (4S)-4-hydroxy-2-oxoglutarate aldolase: HRQ91_02700, eda (HRQ91_03900), eda (HRQ91_09820).

Reaction sequence 2
Step 1: Acetyl-CoA <=> Acetyl phosphate. Acetyl-CoA + Orthophosphate <=> CoA + Acetyl phosphate (R00230, EC 2.3.1.8). Catalysed by phosphate acetyltransferase: pta (HRQ91_03845).
Step 2: Acetyl phosphate <=> Acetate. ATP + Acetate <=> ADP + Acetyl phosphate (R00315, EC 2.7.2.1). Catalysed by acetate kinase: HRQ91_09995.

Reaction sequence 3 (genes listed for only part of it)
Step 1: CO2 + D-Ribulose 1,5-bisphosphate <=> 3-Phospho-D-glycerate. Reaction R00024. No gene is listed for this step.
Step 2: 3-Phospho-D-glycerate <=> 3-Phospho-D-glyceroyl phosphate. ATP + 3-Phospho-D-glycerate <=> ADP + 3-Phospho-D-glyceroyl phosphate (R01512, EC 2.7.2.3). Catalysed by phosphoglycerate kinase: HRQ91_08455.
Step 3: 3-Phospho-D-glyceroyl phosphate <=> D-Glyceraldehyde 3-phosphate. D-Glyceraldehyde 3-phosphate + Orthophosphate + NAD+ <=> 3-Phospho-D-glyceroyl phosphate + NADH + H+ (R01061, EC 1.2.1.12). Catalysed by glyceraldehyde 3-phosphate dehydrogenase (phosphorylating): gap (HRQ91_08495).
Step 4: D-Glyceraldehyde 3-phosphate <=> Glycerone phosphate (R01015, EC 5.3.1.1). Catalysed by triosephosphate isomerase (TIM): HRQ91_08450.
Step 5: D-Glyceraldehyde 3-phosphate + Glycerone phosphate <=> D-Fructose 1,6-bisphosphate. D-Fructose 1,6-bisphosphate <=> Glycerone phosphate + D-Glyceraldehyde 3-phosphate (R01068, EC 4.1.2.13). Catalysed by fructose-bisphosphate aldolase, class II: HRQ91_03235.
Step 6: D-Fructose 1,6-bisphosphate <=> D-Fructose 6-phosphate. D-Fructose 1,6-bisphosphate + H2O <=> D-Fructose 6-phosphate + Orthophosphate (R00762, EC 3.1.3.11). Catalysed by fructose-1,6-bisphosphatase III: HRQ91_10520.
Step 7: D-Fructose 6-phosphate + D-Glyceraldehyde 3-phosphate <=> D-Erythrose 4-phosphate + D-Xylulose 5-phosphate (R01067, EC 2.2.1.1). Catalysed by transketolase: tkt (HRQ91_01745), HRQ91_01955, HRQ91_01960, HRQ91_05975, HRQ91_05980, HRQ91_08690, HRQ91_08695.
Step 8: D-Erythrose 4-phosphate + Glycerone phosphate <=> Sedoheptulose 1,7-bisphosphate. Sedoheptulose 1,7-bisphosphate <=> Glycerone phosphate + D-Erythrose 4-phosphate (R01829, EC 4.1.2.13). Catalysed by fructose-bisphosphate aldolase, class II: HRQ91_03235.
Step 9: From the product of step 7: D-Erythrose 4-phosphate + D-Fructose 6-phosphate <=> Sedoheptulose 7-phosphate + D-Glyceraldehyde 3-phosphate. Reaction R08575. No gene is listed for this step.
Step 10: From the product of step 8: Sedoheptulose 1,7-bisphosphate <=> Sedoheptulose 7-phosphate. Reaction R01845. No gene is listed for this step.
Step 11: Sedoheptulose 7-phosphate + D-Glyceraldehyde 3-phosphate <=> D-Ribose 5-phosphate + D-Xylulose 5-phosphate (R01641, EC 2.2.1.1). Catalysed by transketolase: tkt, HRQ91_01955, HRQ91_01960, HRQ91_05975, HRQ91_05980, HRQ91_08690, HRQ91_08695.
Step 12: D-Ribose 5-phosphate <=> D-Ribulose 5-phosphate (R01056, EC 5.3.1.6). Catalysed by ribose 5-phosphate isomerase A: rpiA (HRQ91_10200).
Step 13: From the product of step 11: D-Xylulose 5-phosphate <=> D-Ribulose 5-phosphate. D-Ribulose 5-phosphate <=> D-Xylulose 5-phosphate (R01529, EC 5.1.3.1). Catalysed by ribulose-phosphate 3-epimerase: rpe (HRQ91_08560), HRQ91_10425.
Step 14: D-Ribulose 5-phosphate <=> D-Ribulose 1,5-bisphosphate. Reaction R01523. No gene is listed for this step.

Reaction sequence 4 (genes listed for only part of it)
Step 1: beta-D-Glucose 6-phosphate <=> D-Glucono-1,5-lactone 6-phosphate. Reaction R02736 or R10907. No gene is listed for this step.
Step 2: D-Glucono-1,5-lactone 6-phosphate <=> 6-Phospho-D-gluconate. Reaction R02035. No gene is listed for this step.
Step 3: 6-Phospho-D-gluconate <=> D-Ribulose 5-phosphate. 6-Phospho-D-gluconate + NADP+ <=> D-Ribulose 5-phosphate + CO2 + NADPH + H+ (R01528, EC 1.1.1.44). Catalysed by 6-phosphogluconate dehydrogenase: HRQ91_10890. Alternatively: 6-Phospho-D-gluconate + NAD+ <=> D-Ribulose 5-phosphate + CO2 + NADH + H+ (R10221, EC 1.1.1.343). Catalysed by 6-phosphogluconate dehydrogenase: HRQ91_10890.
Step 4: D-Ribulose 5-phosphate <=> D-Xylulose 5-phosphate. Reaction R01529 (rpe, HRQ91_10425), as in step 13 of reaction sequence 3.
Step 5: From the product of step 3: D-Ribulose 5-phosphate <=> D-Ribose 5-phosphate. Reaction R01056 (rpiA), as in step 12 of reaction sequence 3.
Step 6: D-Ribose 5-phosphate + D-Xylulose 5-phosphate <=> Sedoheptulose 7-phosphate + D-Glyceraldehyde 3-phosphate. Reaction R01641 (tkt, HRQ91_01955, HRQ91_01960, HRQ91_05975, HRQ91_05980, HRQ91_08690, HRQ91_08695), as in step 11 of reaction sequence 3.
Step 7: Sedoheptulose 7-phosphate + D-Glyceraldehyde 3-phosphate <=> D-Erythrose 4-phosphate + D-Fructose 6-phosphate. Reaction R08575. No gene is listed for this step.
Step 8: D-Erythrose 4-phosphate + D-Xylulose 5-phosphate <=> D-Fructose 6-phosphate + D-Glyceraldehyde 3-phosphate. Reaction R01067 (tkt, HRQ91_01955, HRQ91_01960, HRQ91_05975, HRQ91_05980, HRQ91_08690, HRQ91_08695), as in step 7 of reaction sequence 3.
Step 9: D-Fructose 6-phosphate <=> alpha-D-Glucose 6-phosphate. alpha-D-Glucose 6-phosphate <=> D-Fructose 6-phosphate (R13199, EC 5.3.1.9). Catalysed by glucose-6-phosphate isomerase: HRQ91_10230.
Step 10: alpha-D-Glucose 6-phosphate <=> beta-D-Glucose 6-phosphate (R02739, EC 5.3.1.9). Catalysed by glucose-6-phosphate isomerase: HRQ91_10230.

Reaction sequence 5 (genes listed for only part of it)
Step 1: Ascorbate <=> L-Ascorbate 6-phosphate. Protein N(pi)-phospho-L-histidine + Ascorbate <=> Protein histidine + L-Ascorbate 6-phosphate (R07671, EC 2.7.1.194). Catalysed by ascorbate PTS system EIIA or EIIAB component: HRQ91_06005; ascorbate PTS system EIIB component: HRQ91_05990; ascorbate PTS system EIIC component: HRQ91_05985.
Step 2: L-Ascorbate 6-phosphate <=> 3-Dehydro-L-gulonate 6-phosphate. L-Ascorbate 6-phosphate + H2O <=> 3-Dehydro-L-gulonate 6-phosphate (R07677, EC 3.1.1.-). Catalysed by L-ascorbate 6-phosphate lactonase: ulaG (HRQ91_09085).
Step 3: 3-Dehydro-L-gulonate 6-phosphate <=> L-Xylulose 5-phosphate. Reaction R07125. No gene is listed for this step.
Step 4: L-Xylulose 5-phosphate <=> L-Ribulose 5-phosphate. L-Ribulose 5-phosphate <=> L-Xylulose 5-phosphate (R03244, EC 5.1.3.22). Catalysed by L-ribulose-5-phosphate 3-epimerase: HRQ91_09695.
Step 5: L-Ribulose 5-phosphate <=> D-Xylulose 5-phosphate (R05850, EC 5.1.3.4). Catalysed by L-ribulose-5-phosphate 4-epimerase: araD (HRQ91_10185), araD (HRQ91_10415).

Further reactions
* Succinate <=> Fumarate. Quinone + Succinate <=> Hydroquinone + Fumarate (R02164, EC 1.3.5.1). Catalysed by succinate dehydrogenase flavoprotein subunit: HRQ91_01015.
* Fumarate <=> (S)-Malate. (S)-Malate <=> Fumarate + H2O (R01082, EC 4.2.1.2). Catalysed by fumarate hydratase, class II: fumC (HRQ91_08210).
* 4-Hydroxy-2-oxopentanoate <=> Pyruvate + Acetaldehyde. Acetaldehyde + Pyruvate <=> 4-Hydroxy-2-oxopentanoate (R00750, EC 4.1.3.39). Catalysed by 4-hydroxy 2-oxovalerate aldolase: HRQ91_08700, HRQ91_08705.
* Acetaldehyde <=> Acetyl-CoA. Acetaldehyde + CoA + NAD+ <=> Acetyl-CoA + NADH + H+ (R00228, EC 1.2.1.10). Catalysed by acetaldehyde dehydrogenase / alcohol dehydrogenase: adhE (HRQ91_02005).
* Acetyl-CoA <=> Pyruvate. 2 Reduced ferredoxin + Acetyl-CoA + CO2 + 2 H+ <=> 2 Oxidized ferredoxin + Pyruvate + CoA (R01196, EC 1.2.7.1). Catalysed by pyruvate-ferredoxin/flavodoxin oxidoreductase: nifJ (HRQ91_00950), nifJ (HRQ91_07980).
* Acetyl-CoA <=> Pyruvate. Pyruvate + CoA + Oxidized flavodoxin <=> Acetyl-CoA + CO2 + Reduced flavodoxin (R10866, EC 1.2.8.1). Catalysed by pyruvate-ferredoxin/flavodoxin oxidoreductase: nifJ.
* Pyruvate <=> Phosphoenolpyruvate. ATP + Pyruvate + Orthophosphate <=> AMP + Phosphoenolpyruvate + Diphosphate (R00206, EC 2.7.9.1). Catalysed by pyruvate, orthophosphate dikinase: HRQ91_00630.
* 2-Oxoglutarate <=> Isocitrate. Isocitrate + NADP+ <=> 2-Oxoglutarate + CO2 + NADPH + H+ (R00267, EC 1.1.1.42). Catalysed by isocitrate dehydrogenase: HRQ91_08100.
* Isocitrate <=> cis-Aconitate. Isocitrate <=> cis-Aconitate + H2O (R01900, EC 4.2.1.3). Catalysed by aconitate hydratase: HRQ91_08105.
* cis-Aconitate <=> Citrate. Citrate <=> cis-Aconitate + H2O (R01325, EC 4.2.1.3). Catalysed by aconitate hydratase: HRQ91_08105.
* Oxaloacetate + Acetyl-CoA <=> Citrate. Citrate + CoA <=> Acetyl-CoA + H2O + Oxaloacetate (R00351, EC 2.3.3.1). Catalysed by citrate synthase: HRQ91_08345.
* Isocitrate <=> Oxalosuccinate. Isocitrate + NADP+ <=> Oxalosuccinate + NADPH + H+ (R01899, EC 1.1.1.42). Catalysed by isocitrate dehydrogenase: HRQ91_08100.
* Oxalosuccinate <=> 2-Oxoglutarate. Oxalosuccinate <=> 2-Oxoglutarate + CO2 (R00268, EC 1.1.1.42). Catalysed by isocitrate dehydrogenase: HRQ91_08100.
* 2-Oxoglutarate <=> L-Glutamate. L-Glutamate + NADP+ + H2O <=> 2-Oxoglutarate + Ammonia + NADPH + H+ (R00248, EC 1.4.1.13, 1.4.1.4). Catalysed by glutamate dehydrogenase (NADP+): gdhA (HRQ91_01980); glutamate synthase (NADPH) small chain: gltA (HRQ91_10855).
* Glycine <=> L-Serine. 5,10-Methylenetetrahydrofolate + Glycine + H2O <=> Tetrahydrofolate + L-Serine (R00945, EC 2.1.2.1). Catalysed by glycine hydroxymethyltransferase: HRQ91_09825.
* D-Glycerate <=> 2-Phospho-D-glycerate. D-Glycerate + ATP <=> 2-Phospho-D-glycerate + ADP (R08572, EC 2.7.1.165). Catalysed by glycerate 2-kinase: HRQ91_03085.
* 2-Phospho-D-glycerate <=> Phosphoenolpyruvate. 2-Phospho-D-glycerate <=> Phosphoenolpyruvate + H2O (R00658, EC 4.2.1.11). Catalysed by enolase 1/2/3: eno (HRQ91_08820).
* Acetate <=> Acetyl-CoA. ATP + Acetate + CoA <=> AMP + Diphosphate + Acetyl-CoA (R00235, EC 6.2.1.1). Catalysed by acetyl-CoA synthetase: HRQ91_08735.
* Formate + Tetrahydrofolate <=> 10-Formyltetrahydrofolate. Tetrahydrofolate + Formate + ATP <=> ADP + Orthophosphate + 10-Formyltetrahydrofolate (R00943, EC 6.3.4.3). Catalysed by formate--tetrahydrofolate ligase: HRQ91_08335.
* 10-Formyltetrahydrofolate <=> 5,10-Methenyltetrahydrofolate. 5,10-Methenyltetrahydrofolate + H2O <=> 10-Formyltetrahydrofolate + H+ (R01655, EC 3.5.4.9). Catalysed by methylenetetrahydrofolate dehydrogenase (NADP+) / methenyltetrahydrofolate cyclohydrolase: HRQ91_09410.
* 5,10-Methenyltetrahydrofolate <=> 5,10-Methylenetetrahydrofolate. 5,10-Methylenetetrahydrofolate + NADP+ <=> 5,10-Methenyltetrahydrofolate + NADPH (R01220, EC 1.5.1.5). Catalysed by methylenetetrahydrofolate dehydrogenase (NADP+) / methenyltetrahydrofolate cyclohydrolase: HRQ91_09410.
* D-Galactonate <=> 2-Dehydro-3-deoxy-D-galactonate. D-Galactonate <=> 2-Dehydro-3-deoxy-D-galactonate + H2O (R03033, EC 4.2.1.6). Catalysed by galactonate dehydratase: dgoD (HRQ91_02490).
* L-Aspartate <=> 4-Phospho-L-aspartate. ATP + L-Aspartate <=> ADP + 4-Phospho-L-aspartate (R00480, EC 2.7.2.4). Catalysed by aspartate kinase: HRQ91_05785; bifunctional aspartokinase / homoserine dehydrogenase 1: thrA (HRQ91_07090).
* 4-Phospho-L-aspartate <=> L-Aspartate 4-semialdehyde. L-Aspartate 4-semialdehyde + Orthophosphate + NADP+ <=> 4-Phospho-L-aspartate + NADPH + H+ (R02291, EC 1.2.1.11). Catalysed by aspartate-semialdehyde dehydrogenase: asd (HRQ91_08760).
* 3-Oxopropanoate <=> Acetyl-CoA. 3-Oxopropanoate + CoA + NAD+ <=> Acetyl-CoA + CO2 + NADH + H+ (R00705, EC 1.2.1.18, 1.2.1.27). Catalysed by malonate-semialdehyde dehydrogenase (acetylating) / methylmalonate-semialdehyde dehydrogenase: HRQ91_07070.
* 3-Oxopropanoate <=> Acetyl-CoA. 3-Oxopropanoate + CoA + NADP+ <=> Acetyl-CoA + CO2 + NADPH + H+ (R00706, EC 1.2.1.18). Catalysed by malonate-semialdehyde dehydrogenase (acetylating) / methylmalonate-semialdehyde dehydrogenase: HRQ91_07070.
* D-Fructose 6-phosphate <=> D-Fructose 1,6-bisphosphate. ATP + D-Fructose 6-phosphate <=> ADP + D-Fructose 1,6-bisphosphate (R00756, EC 2.7.1.11). Catalysed by 6-phosphofructokinase 1: HRQ91_01415; ATP-dependent phosphofructokinase / diphosphate-dependent phosphofructokinase: HRQ91_11455.
* Acetylene <=> Ethylene. Acetylene + Reduced ferredoxin + 2 H+ + ATP + H2O <=> Ethylene + Oxidized ferredoxin + ADP + Orthophosphate (R05496, EC 1.18.6.1). Catalysed by nitrogenase iron protein NifH: HRQ91_08980.
* 3-Phosphonopyruvate <=> Phosphonoacetaldehyde. 3-Phosphonopyruvate <=> Phosphonoacetaldehyde + CO2 (R04053, EC 4.1.1.82). Catalysed by phosphonopyruvate decarboxylase: aepY (HRQ91_06195).
* Pyruvate <=> Acetyl-CoA. Acetyl-CoA + Formate <=> CoA + Pyruvate (R00212, EC 2.3.1.54). Catalysed by formate C-acetyltransferase: pflB (HRQ91_09140).
* Oxaloacetate <=> Phosphoenolpyruvate. GTP + Oxaloacetate <=> GDP + Phosphoenolpyruvate + CO2 (R00431, EC 4.1.1.32). Catalysed by phosphoenolpyruvate carboxykinase (GTP): HRQ91_10105.
* Oxaloacetate <=> Phosphoenolpyruvate. ITP + Oxaloacetate <=> IDP + Phosphoenolpyruvate + CO2 (R00726, EC 4.1.1.32). Catalysed by phosphoenolpyruvate carboxykinase (GTP): HRQ91_10105.
* L-Glutamate <=> L-Glutamine. 2 L-Glutamate + NADP+ <=> L-Glutamine + 2-Oxoglutarate + NADPH + H+ (R00114, EC 1.4.1.13). Catalysed by glutamate synthase (NADPH) small chain: gltA.
* L-Glutamate <=> L-Glutamyl-tRNA(Glu). tRNA(Glu) + L-Glutamate + ATP <=> L-Glutamyl-tRNA(Glu) + Diphosphate + AMP (R05578, EC 6.1.1.17). Catalysed by glutamyl-tRNA synthetase: HRQ91_03340.
* 3-Phospho-D-glycerate <=> 3-Phosphonooxypyruvate. 3-Phospho-D-glycerate + NAD+ <=> 3-Phosphonooxypyruvate + NADH + H+ (R01513, EC 1.1.1.95). Catalysed by D-3-phosphoglycerate dehydrogenase / 2-oxoglutarate reductase: HRQ91_00390.
* D-Fructose 6-phosphate <=> D-Fructose 1,6-bisphosphate. Diphosphate + D-Fructose 6-phosphate <=> Orthophosphate + D-Fructose 1,6-bisphosphate (R00764, EC 2.7.1.90). Catalysed by ATP-dependent phosphofructokinase / diphosphate-dependent phosphofructokinase: HRQ91_11455.
* D-Ribose 5-phosphate <=> 5-Phospho-alpha-D-ribose 1-diphosphate. ATP + D-Ribose 5-phosphate <=> AMP + 5-Phospho-alpha-D-ribose 1-diphosphate (R01049, EC 2.7.6.1). Catalysed by ribose-phosphate pyrophosphokinase: prs (HRQ91_11090).
* Glutaconyl-1-CoA <=> Crotonoyl-CoA. Glutaconyl-1-CoA <=> Crotonoyl-CoA + CO2 (R03028, EC 1.3.8.6, 7.2.4.5). Catalysed by carboxybiotin decarboxylase: HRQ91_07245.
* L-Serine <=> O-Acetyl-L-serine. L-Serine + Acetyl-CoA <=> O-Acetyl-L-serine + CoA (R00586, EC 2.3.1.30). Catalysed by serine O-acetyltransferase: HRQ91_01470.
* Hydrogen sulfide + O-Acetyl-L-serine <=> Acetate + L-Cysteine. O-Acetyl-L-serine + Hydrogen sulfide <=> L-Cysteine + Acetate (R00897, EC 2.5.1.47). Catalysed by cysteine synthase: cysK (HRQ91_06990).
* L-Serine <=> 5,10-Methylenetetrahydromethanopterin. L-Serine + 5,6,7,8-Tetrahydromethanopterin <=> 5,10-Methylenetetrahydromethanopterin + Glycine + H2O (R09099, EC 2.1.2.1). Catalysed by glycine hydroxymethyltransferase: HRQ91_09825.
* 2-Phospho-D-glycerate <=> 3-Phospho-D-glycerate (R01518, EC 5.4.2.11). Catalysed by 2,3-bisphosphoglycerate-dependent phosphoglycerate mutase: gpmA (HRQ91_07285).
* alpha-D-Glucose 6-phosphate <=> beta-D-Fructose 6-phosphate (R02740, EC 5.3.1.9). Catalysed by glucose-6-phosphate isomerase: HRQ91_10230.
* 2-Dehydro-3-deoxy-D-gluconate <=> (4S)-4,6-Dihydroxy-2,5-dioxohexanoate. 2-Dehydro-3-deoxy-D-gluconate + NAD+ <=> (4S)-4,6-Dihydroxy-2,5-dioxohexanoate + NADH + H+ (R01542, EC 1.1.1.127). Catalysed by 2-dehydro-3-deoxy-D-gluconate 5-dehydrogenase: HRQ91_04675.
* L-Aspartate 4-semialdehyde <=> (2S,4S)-4-Hydroxy-2,3,4,5-tetrahydrodipicolinate. L-Aspartate 4-semialdehyde + Pyruvate <=> (2S,4S)-4-Hydroxy-2,3,4,5-tetrahydrodipicolinate + H2O (R10147, EC 4.3.3.7). Catalysed by 4-hydroxy-tetrahydrodipicolinate synthase: HRQ91_08765, HRQ91_11160.
* Ammonia <=> L-Glutamine. ATP + L-Glutamate + Ammonia <=> ADP + Orthophosphate + L-Glutamine (R00253, EC 6.3.1.2). Catalysed by glutamine synthetase: HRQ91_10695.
* 3'-Phosphoadenylyl sulfate <=> Adenylyl sulfate. 3'-Phosphoadenylyl sulfate + H2O <=> Adenylyl sulfate + Orthophosphate (R00508, EC 3.1.3.7). Catalysed by bifunctional oligoribonuclease and PAP phosphatase NrnA: HRQ91_06750.
* Nitrogen <=> Ammonia. 16 ATP + Nitrogen + 8 Reduced ferredoxin + 8 H+ + 16 H2O <=> 16 Orthophosphate + 16 ADP + 8 Oxidized ferredoxin + 2 Ammonia + Hydrogen (R05185, EC 1.18.6.1). Catalysed by nitrogenase iron protein NifH: HRQ91_08980.
* Thiosulfate <=> Sulfite. Thiosulfate + Cyanide ion <=> Sulfite + Thiocyanate (R01931, EC 2.8.1.1). Catalysed by thiosulfate sulfurtransferase: HRQ91_02455.
* Parapyruvate <=> Pyruvate. Parapyruvate <=> 2 Pyruvate (R00008, EC 4.1.3.17). Catalysed by 4-hydroxy-4-methyl-2-oxoglutarate aldolase: HRQ91_04965.
* UDP-glucose <=> UDP-glucuronate. UDP-glucose + H2O + 2 NAD+ <=> UDP-glucuronate + 2 NADH + 2 H+ (R00286, EC 1.1.1.22). Catalysed by UDPglucose 6-dehydrogenase: HRQ91_06140.
* 4-Carboxy-4-hydroxy-2-oxoadipate <=> Pyruvate + Oxaloacetate. 4-Carboxy-4-hydroxy-2-oxoadipate <=> Oxaloacetate + Pyruvate (R00350, EC 4.1.3.17). Catalysed by 4-hydroxy-4-methyl-2-oxoglutarate aldolase: HRQ91_04965.
* O-Phospho-L-serine <=> L-Serine. O-Phospho-L-serine + H2O <=> L-Serine + Orthophosphate (R00582, EC 3.1.3.3). Catalysed by phosphoserine / homoserine phosphotransferase: thrH (HRQ91_08330).
* Ethanol <=> Acetaldehyde. Ethanol + NAD+ <=> Acetaldehyde + NADH + H+ (R00754, EC 1.1.1.1). Catalysed by acetaldehyde dehydrogenase / alcohol dehydrogenase: adhE.
* D-Fructose 1-phosphate <=> Glycerone phosphate. D-Fructose 1-phosphate <=> Glycerone phosphate + D-Glyceraldehyde (R02568, EC 4.1.2.13). Catalysed by fructose-bisphosphate aldolase, class II: HRQ91_03235.
* D-Glucose 1-phosphate <=> alpha-D-Glucose. D-Glucose 1-phosphate + H2O <=> alpha-D-Glucose + Orthophosphate (R00947, EC 3.1.3.10). Catalysed by glucose-1-phosphatase: HRQ91_03670.
* alpha-D-Glucose <=> beta-D-Glucose (R01602, EC 5.1.3.3). Catalysed by aldose 1-epimerase: HRQ91_06270.
* beta-D-Glucose <=> beta-D-Glucose 6-phosphate. ATP + beta-D-Glucose <=> ADP + beta-D-Glucose 6-phosphate (R01600, EC 2.7.1.1). Catalysed by hexokinase: HRQ91_04050.
* alpha-D-Glucose <=> alpha-D-Glucose 6-phosphate. ATP + alpha-D-Glucose <=> ADP + alpha-D-Glucose 6-phosphate (R01786, EC 2.7.1.1). Catalysed by hexokinase: HRQ91_04050.
* D-Glucose 1-phosphate <=> alpha-D-Glucose 6-phosphate (R00959, EC 5.4.2.2). Catalysed by phosphoglucomutase: HRQ91_04175, HRQ91_04180.
* Butanal <=> Butanoyl-CoA. Butanal + CoA + NAD+ <=> Butanoyl-CoA + NADH + H+ (R01172, EC 1.2.1.10). Catalysed by acetaldehyde dehydrogenase / alcohol dehydrogenase: adhE.
* Butanoyl-CoA <=> Crotonoyl-CoA. Butanoyl-CoA + NAD+ <=> Crotonoyl-CoA + NADH + H+ (R01171, EC 1.3.1.44). Catalysed by enoyl-[acyl-carrier protein] reductase / trans-2-enoyl-CoA reductase (NAD+): HRQ91_10585.
* 2-Deoxy-5-keto-D-gluconic acid <=> 2-Deoxy-5-keto-D-gluconic acid 6-phosphate. 2-Deoxy-5-keto-D-gluconic acid + ATP <=> 2-Deoxy-5-keto-D-gluconic acid 6-phosphate + ADP (R05661, EC 2.7.1.92). Catalysed by 5-dehydro-2-deoxygluconokinase: iolC (HRQ91_09435).
* D-Glucuronate <=> D-Fructuronate (R01482, EC 5.3.1.12). Catalysed by glucuronate isomerase: uxaC.
* L-Homoserine <=> O-Phospho-L-homoserine. ATP + L-Homoserine <=> ADP + O-Phospho-L-homoserine (R01771, EC 2.7.1.39). Catalysed by phosphoserine / homoserine phosphotransferase: thrH.
* O-Phospho-L-homoserine <=> L-Threonine. O-Phospho-L-homoserine + H2O <=> L-Threonine + Orthophosphate (R01466, EC 4.2.3.1). Catalysed by threonine synthase: HRQ91_00340, thrC (HRQ91_05300).
* L-Homoserine <=> L-Aspartate 4-semialdehyde. L-Homoserine + NAD+ <=> L-Aspartate 4-semialdehyde + NADH + H+ (R01773, EC 1.1.1.3). Catalysed by bifunctional aspartokinase / homoserine dehydrogenase 1: thrA.
* L-Homoserine <=> L-Aspartate 4-semialdehyde. L-Homoserine + NADP+ <=> L-Aspartate 4-semialdehyde + NADPH + H+ (R01775, EC 1.1.1.3). Catalysed by bifunctional aspartokinase / homoserine dehydrogenase 1: thrA.
* L-Homoserine <=> O-Succinyl-L-homoserine. Succinyl-CoA + L-Homoserine <=> CoA + O-Succinyl-L-homoserine (R01777, EC 2.3.1.46). Catalysed by homoserine O-succinyltransferase/O-acetyltransferase: metA (HRQ91_00930).
* Pectin <=> Pectate. Pectin + n H2O <=> n Methanol + Pectate (R02362, EC 3.1.1.11). Catalysed by pectinesterase: HRQ91_10670.
* Digalacturonate <=> D-Galacturonate. Digalacturonate + H2O <=> 2 D-Galacturonate (R07413, EC 3.2.1.67). Catalysed by galacturan 1,4-alpha-galacturonidase: HRQ91_05835.
* L-Rhamnose <=> L-Rhamnulose (R02437, EC 5.3.1.14). Catalysed by L-rhamnose isomerase: HRQ91_06960.
* L-Rhamnulose <=> L-Rhamnulose 1-phosphate. ATP + L-Rhamnulose <=> ADP + L-Rhamnulose 1-phosphate (R03014, EC 2.7.1.5). Catalysed by rhamnulokinase: HRQ91_05675, HRQ91_07145.
* L-Rhamnulose 1-phosphate <=> (S)-Lactaldehyde + Glycerone phosphate. L-Rhamnulose 1-phosphate <=> Glycerone phosphate + (S)-Lactaldehyde (R02263, EC 4.1.2.19). Catalysed by rhamnulose-1-phosphate aldolase: rhaD (HRQ91_06955).
* (S)-Lactate <=> Pyruvate. (S)-Lactate + NAD+ <=> Pyruvate + NADH + H+ (R00703, EC 1.1.1.27). Catalysed by L-lactate dehydrogenase: HRQ91_01385.
* D-Mannonate <=> D-Fructuronate. D-Mannonate + NAD+ <=> D-Fructuronate + NADH + H+ (R02454, EC 1.1.1.57). Catalysed by fructuronate reductase: HRQ91_00175, HRQ91_01315.
* (4R,7R)-4-Isopropenyl-7-methyl-2-oxo-oxepanone <=> (3R)-6-Hydroxy-3-isopropenyl-heptanoate. (4R,7R)-4-Isopropenyl-7-methyl-2-oxo-oxepanone + H2O <=> (3R)-6-Hydroxy-3-isopropenyl-heptanoate (R06390, EC 3.1.1.83). Catalysed by epsilon-lactone hydrolase: HRQ91_00925.
* epsilon-Caprolactone <=> 6-Hydroxyhexanoic acid. epsilon-Caprolactone + H2O <=> 6-Hydroxyhexanoic acid (R03751, EC 3.1.1.83). Catalysed by epsilon-lactone hydrolase: HRQ91_00925.
* N-Succinyl-LL-2,6-diaminoheptanedioate <=> LL-2,6-Diaminoheptanedioate. N-Succinyl-LL-2,6-diaminoheptanedioate + H2O <=> Succinate + LL-2,6-Diaminoheptanedioate (R02734, EC 3.5.1.18). Catalysed by succinyl-diaminopimelate desuccinylase: HRQ91_00475.
* meso-2,6-Diaminoheptanedioate <=> L-Lysine. meso-2,6-Diaminoheptanedioate <=> L-Lysine + CO2 (R00451, EC 4.1.1.20). Catalysed by diaminopimelate decarboxylase: HRQ91_08755.
* L-Fuculose 1-phosphate <=> (S)-Lactaldehyde + Glycerone phosphate. L-Fuculose 1-phosphate <=> Glycerone phosphate + (S)-Lactaldehyde (R02262, EC 4.1.2.17). Catalysed by L-fuculose-phosphate aldolase: HRQ91_05695, HRQ91_07170.
* 2-Carboxy-2,5-dihydro-5-oxofuran-2-acetate <=> 2-Oxo-2,3-dihydrofuran-5-acetate. 2-Carboxy-2,5-dihydro-5-oxofuran-2-acetate <=> 2-Oxo-2,3-dihydrofuran-5-acetate + CO2 (R03470, EC 4.1.1.44). Catalysed by 4-carboxymuconolactone decarboxylase: HRQ91_01380.
* 2-Aminoethylphosphonate <=> Phosphonoacetaldehyde. 2-Aminoethylphosphonate + Pyruvate <=> Phosphonoacetaldehyde + L-Alanine (R04152, EC 2.6.1.37). Catalysed by 2-aminoethylphosphonate-pyruvate transaminase: HRQ91_06200.
* O-Phospho-L-serine <=> 3-Phosphonooxypyruvate. O-Phospho-L-serine + 2-Oxoglutarate <=> 3-Phosphonooxypyruvate + L-Glutamate (R04173, EC 2.6.1.52). Catalysed by phosphoserine aminotransferase: serC (HRQ91_00385).
* 2,3,4,5-Tetrahydrodipicolinate <=> (2S,4S)-4-Hydroxy-2,3,4,5-tetrahydrodipicolinate. 2,3,4,5-Tetrahydrodipicolinate + NAD+ + H2O <=> (2S,4S)-4-Hydroxy-2,3,4,5-tetrahydrodipicolinate + NADH + H+ (R04198, EC 1.17.1.8). Catalysed by 4-hydroxy-tetrahydrodipicolinate reductase: dapB (HRQ91_05790).
* 2,3,4,5-Tetrahydrodipicolinate <=> (2S,4S)-4-Hydroxy-2,3,4,5-tetrahydrodipicolinate. 2,3,4,5-Tetrahydrodipicolinate + NADP+ + H2O <=> (2S,4S)-4-Hydroxy-2,3,4,5-tetrahydrodipicolinate + NADPH + H+ (R04199, EC 1.17.1.8). Catalysed by 4-hydroxy-tetrahydrodipicolinate reductase: dapB.
* N-Succinyl-LL-2,6-diaminoheptanedioate <=> N-Succinyl-2-L-amino-6-oxoheptanedioate. N-Succinyl-LL-2,6-diaminoheptanedioate + 2-Oxoglutarate <=> N-Succinyl-2-L-amino-6-oxoheptanedioate + L-Glutamate (R04475, EC 2.6.1.17). Catalysed by acetylornithine/N-succinyldiaminopimelate aminotransferase: HRQ91_09560.
* trans-3-Chloro-2-propene-1-ol <=> trans-3-Chloroallyl aldehyde. trans-3-Chloro-2-propene-1-ol + NAD+ <=> trans-3-Chloroallyl aldehyde + NADH + H+ (R05233, EC 1.1.1.1). Catalysed by acetaldehyde dehydrogenase / alcohol dehydrogenase: adhE.
* cis-3-Chloro-2-propene-1-ol <=> cis-3-Chloroallyl aldehyde. cis-3-Chloro-2-propene-1-ol + NAD+ <=> cis-3-Chloroallyl aldehyde + NADH + H+ (R05234, EC 1.1.1.1). Catalysed by acetaldehyde dehydrogenase / alcohol dehydrogenase: adhE.
* D-Mannonate <=> 2-Dehydro-3-deoxy-D-gluconate. D-Mannonate <=> 2-Dehydro-3-deoxy-D-gluconate + H2O (R05606, EC 4.2.1.8). Catalysed by mannonate dehydratase: HRQ91_04970, uxuA (HRQ91_11105).
* (4S,7R)-4-Isopropenyl-7-methyl-2-oxo-oxepanone <=> (3S)-6-Hydroxy-3-isopropenyl-heptanoate. (4S,7R)-4-Isopropenyl-7-methyl-2-oxo-oxepanone + H2O <=> (3S)-6-Hydroxy-3-isopropenyl-heptanoate (R06392, EC 3.1.1.83). Catalysed by epsilon-lactone hydrolase: HRQ91_00925.
* 1-Hydroxymethylnaphthalene <=> 1-Naphthaldehyde. 1-Hydroxymethylnaphthalene + NAD+ <=> 1-Naphthaldehyde + NADH + H+ (R06917, EC 1.1.1.1). Catalysed by acetaldehyde dehydrogenase / alcohol dehydrogenase: adhE.
* (2-Naphthyl)methanol <=> 2-Naphthaldehyde. (2-Naphthyl)methanol + NAD+ <=> 2-Naphthaldehyde + NADH + H+ (R06927, EC 1.1.1.1). Catalysed by acetaldehyde dehydrogenase / alcohol dehydrogenase: adhE.

Other genes on the map
* kduI (HRQ91_10005): 5-dehydro-4-deoxy-D-glucuronate isomerase [K01815; EC 5.3.1.17]
* HRQ91_00680: cupin domain-containing protein [K26933; EC 4.2.99.25]

Name of this pathway: Microbial metabolism in diverse environments - Treponema parvum
KEGG pathway tpav01120
Class: Pathway map

Modules complete in this genome
* Galacturonate degradation, bacteria, galacturonate => pyruvate + glyceraldehyde-3P (M00631)
* Phosphate acetyltransferase-acetate kinase pathway, acetyl-CoA => acetate (M00579)
